Lactobacillus plantarum WCFS1 (ModelSEED/ProjectNotebooks): Pentose and glucuronate interconversions
Organism: Lactiplantibacillus plantarum WCFS1
7 reactions and 6 genes.
The model file names no subsystems; reactions are grouped by the subsystem or pathway that their identifiers have in BiGG, VMH, KEGG or MetaCyc, so a group may be only a fragment of its pathway.

reaction | equation | compartment | EC | gene rule | PMID
rxn01291: L-Arabitol:NADP+ 1-oxidoreductase | NADP + L-Lyxitol <=> L-Arabinose + NADPH + H+ | cytosol | 1.1.1.21 | peg_2761 | -
rxn01292: L-Arabinose ketol-isomerase | L-Arabinose <=> L-Ribulose | cytosol | 5.3.1.4 | peg_2890 | -
rxn01763: ATP:L-ribulose 5-phosphotransferase | ATP + L-Ribulose <=> L-ribulose-5-phosphate + ADP | cytosol | 2.7.1.16 | peg_2892 | -
rxn04082: L-ribulose-5-phosphate 4-epimerase | L-ribulose-5-phosphate <=> D-Xylulose5-phosphate | cytosol | 5.1.3.4 | peg_2891 | -
rxn00213: UTP:alpha-D-glucose-1-phosphate uridylyltransferase | Glucose-1-phosphate + UTP <=> UDP-glucose + PPi | cytosol | 2.7.7.9 | peg_642 | -
rxn01114: ATP:D-ribulose 5-phosphotransferase | D-Ribulose + ATP <=> ADP + D-Ribulose5-phosphate | cytosol | 2.7.1.16, 2.7.1.47 | peg_2892 | -
rxn01390: ATP:L-rhamnulose 1-phosphotransferase | ATP + L-Lyxulose <=> ADP + L-Xylulose 1-phosphate | cytosol | 2.7.1.5 | peg_2928 | -